Cardiolipin Biosynthesis CL(18:1(11Z)/16:1(9Z)/18:2(9Z,12Z)/18:2(9Z,12Z)) (SMP0028479, PW029356)

Organism: Homo sapiens
Category: Metabolite Pathway / Metabolic

Summary:
Cardiolipin (CL) is an important component of the inner mitochondrial membrane where it constitutes about 20% of the total lipid composition. It is essential for the optimal function of numerous enzymes that are involved in mitochondrial energy metabolism. (Wikipedia) Cardiolipin biosynthesis occurs mainly in the mitochondria, but there also exists an alternative synthesis route for CDP-diacylglycerol that takes place in the endoplasmic reticulum. This second route may supplement this pathway. All membrane-localized enzymes are coloured dark green in the image. First, dihydroxyacetone phosphate (or glycerone phosphate) from glycolysis is used by the cytosolic enzyme glycerol-3-phosphate dehydrogenase [NAD(+)] to synthesize sn-glycerol 3-phosphate. Second, the mitochondrial outer membrane enzyme glycerol-3-phosphate acyltransferase esterifies an acyl-group to the sn-1 position of sn-glycerol 3-phosphate to form 1-acyl-sn-glycerol 3-phosphate (lysophosphatidic acid or LPA). Third, the enzyme 1-acyl-sn-glycerol-3-phosphate acyltransferase converts LPA into phosphatidic acid (PA or 1,2-diacyl-sn-glycerol 3-phosphate) by esterifying an acyl-group to the sn-2 position of the glycerol backbone. PA is then transferred to the inner mitochondrial membrane to continue cardiolipin synthesis. Fourth, magnesium-dependent phosphatidate cytidylyltransferase catalyzes the conversion of PA into CDP-diacylglycerol. Fifth, CDP-diacylglycerol--glycerol-3-phosphate 3-phosphatidyltransferase synthesizes phosphatidylglycerophosphate (PGP). Sixth, phosphatidylglycerophosphatase and protein-tyrosine phosphatase dephosphorylates PGP to form phosphatidylglycerol (PG). Last, cardiolipin synthase catalyzes the synthesis of cardiolipin by transferring a phosphatidyl group from a second CDP-diacylglycerol to PG. It requires a divalent metal cation cofactor.

Steps:
1. NADH + Dihydroxyacetone phosphate + Hydrogen Ion => NAD + Glycerol 3-phosphate; catalysed by Glycerol-3-phosphate dehydrogenase [NAD(+)], cytoplasmic (GPD1)
2. Glycerol 3-phosphate + cis-Vaccenoyl-CoA => Coenzyme A + LPA(18:1(11Z)/0:0); catalysed by Glycerol-3-phosphate acyltransferase 1, mitochondrial (GPAM)
3. Palmitoleyl-CoA + LPA(18:1(11Z)/0:0) => Coenzyme A + PA(18:1(11Z)/16:1(9Z)); catalysed by 1-acyl-sn-glycerol-3-phosphate acyltransferase epsilon (AGPAT5)
4. Cytidine triphosphate + PA(18:1(11Z)/16:1(9Z)) => CDP-DG(18:1(11Z)/16:1(9Z)) + Pyrophosphate; catalysed by Phosphatidate cytidylyltransferase 2 (CDS2); EC 2.7.7.41
5. CDP-DG(18:1(11Z)/16:1(9Z)) + Glycerol 3-phosphate => Cytidine monophosphate + PGP(18:1(11Z)/16:1(9Z)); catalysed by CDP-diacylglycerol--glycerol-3-phosphate 3-phosphatidyltransferase, mitochondrial (PGS1); EC 2.7.8.5
6. Water + PGP(18:1(11Z)/16:1(9Z)) => PG(18:1(11Z)/16:1(9Z)) + Phosphate; catalysed by Phosphatidylglycerophosphatase and protein-tyrosine phosphatase 1 (PTPMT1)
7. PG(18:1(11Z)/16:1(9Z)) + CDP-DG(18:2(9Z,12Z)/18:2(9Z,12Z)) => Cytidine monophosphate + CL(18:1(11Z)/16:1(9Z)/18:2(9Z,12Z)/18:2(9Z,12Z)); catalysed by Cardiolipin synthase (CRLS1)

Linked pathways:
Glycolysis via Dihydroxyacetone phosphate

Proteins:
Phosphatidate cytidylyltransferase 2 (CDS2, O95674); Cardiolipin synthase (CRLS1, Q9UJA2); CDP-diacylglycerol--glycerol-3-phosphate 3-phosphatidyltransferase, mitochondrial (PGS1, Q32NB8); Glycerol-3-phosphate acyltransferase 1, mitochondrial (GPAM, Q9HCL2); Glycerol-3-phosphate dehydrogenase [NAD(+)], cytoplasmic (GPD1, P21695); Phosphatidylglycerophosphatase and protein-tyrosine phosphatase 1 (PTPMT1, Q8WUK0); 1-acyl-sn-glycerol-3-phosphate acyltransferase epsilon (AGPAT5, Q9NUQ2)

Metabolites:
CDP-DG(18:1(11Z)/16:1(9Z)); CDP-DG(18:2(9Z,12Z)/18:2(9Z,12Z)); CL(18:1(11Z)/16:1(9Z)/18:2(9Z,12Z)/18:2(9Z,12Z)); Coenzyme A; Cytidine monophosphate; Cytidine triphosphate; Dihydroxyacetone phosphate; Glycerol 3-phosphate; Hydrogen Ion; LPA(18:1(11Z)/0:0); NAD; NADH; PA(18:1(11Z)/16:1(9Z)); PG(18:1(11Z)/16:1(9Z)); PGP(18:1(11Z)/16:1(9Z)); Palmitoleyl-CoA; Phosphate; Pyrophosphate; Water; cis-Vaccenoyl-CoA

References:
PMID 16678169, PMID 21173190, PMID 22409430, PMID 18238778, PMID 16460752, PMID 24549054, PMID 7772607, PMID 14702039, PMID 17974005